One subsystem of model_spneumoniaeR6 (BioSystemsUM/biomeneco), a genome-scale metabolic model of an organism or community that the file does not name: 10 reactions and 8 genes.

reaction | equation | compartment | EC | gene rule | PMID
Sucrose6-phosphate+H2O=>beta-D-Fructose+alpha-D-Glucose6-phosphate | H2O + Sucrose 6-phosphate => beta-D-Fructose + alpha-D-Glucose 6-phosphate | inlasmic | 3.2.1.26 | scrB [spr1568] or sacA [spr1617] | -
D-Glucose1-phosphate<=>D-Glucose6-phosphate | D-Glucose 1-phosphate <=> alpha-D-Glucose 6-phosphate | inlasmic | 5.4.2.2 | pgm [spr1351] | -
D-Glucose1-phosphate<=>alpha-D-Glucose6-phosphate | D-Glucose 1-phosphate <=> alpha-D-Glucose 6-phosphate | inlasmic | 5.4.2.2 | pgm [spr1351] | -
alpha-D-Glucose6-phosphate<=>beta-D-Fructose6-phosphate | alpha-D-Glucose 6-phosphate <=> beta-D-Fructose 6-phosphate | inlasmic | 5.3.1.9 | pgi [spr1882] | -
alpha-D-Glucose6-phosphate=>beta-D-Fructose6-phosphate | alpha-D-Glucose 6-phosphate => beta-D-Fructose 6-phosphate | inlasmic | 5.3.1.9 | pgi [spr1882] | -
ATP+beta-D-Fructose=>ADP+beta-D-Fructose6-phosphate | beta-D-Fructose + ATP => beta-D-Fructose 6-phosphate + ADP | inlasmic | 2.7.1.1, 2.7.1.4 | scrK [spr1565] | -
Sucrose+Orthophosphate=>beta-D-Fructose+D-Glucose1-phosphate | Orthophosphate + Sucrose => beta-D-Fructose + D-Glucose 1-phosphate | inlasmic | 2.4.1.7 | gtfA [spr1709] | -
UTP+D-Glucose1-phosphate=>Diphosphate+UDP-glucose | D-Glucose 1-phosphate + UTP => UDP-glucose + Diphosphate | inlasmic | 2.7.7.9 | galU [spr1903] | -
Sucrose+H2O=>beta-D-Fructose+alpha-D-Glucose | H2O + Sucrose => beta-D-Fructose + alpha-D-Glucose | inlasmic | 3.2.1.20, 3.2.1.26, 3.2.1.48 | sacA [spr1617] or scrB [spr1568] | -
ATP+alpha-D-Glucose=>ADP+alpha-D-Glucose6-phosphate | alpha-D-Glucose + ATP => alpha-D-Glucose 6-phosphate + ADP | inlasmic | 2.7.1.1, 2.7.1.2 | glcK [spr0584] | -

Subsystem: Starch and sucrose metabolism